reconC (resendislab/Modeling_Heterogeneity_Cancer_Metabolism_MICOM): Glutamate metabolism
Organism: Homo sapiens
6 reactions and 8 genes.

- 2-oxoglutarate(2-) + L-alanine <-> pyruvate + L-glutamate(1-) in the cytoplasm. L-alanine transaminase (EC 2.6.1.2), encoded by GPT2 or GPT. PMID 11863375.
- ammonium + ATP(4-) + L-glutamate(1-) -> ADP(3-) + H+ + phosphate + L-glutamine in the cytoplasm. glutamine synthetase (EC 6.3.1.2), encoded by LGSN or GLUL.
- 2 ATP(4-) + hydrogencarbonate + ammonium -> 2 H+ + 2 ADP(3-) + phosphate + carbamoyl phosphate(2-) in the mitochondrion. carbamoyl-phosphate synthase (ammonia) (mitochondria (EC 6.3.4.16), encoded by CPS1. PMID 10347186, 12853138.
- 2 H2O + NAD(1-) + 1-pyrroline-5-carboxylate -> H+ + NADH(2-) + L-glutamate(1-) in the mitochondrion. 1-pyrroline-5-carboxylate dehydrogenase, mitochondrial (EC 1.5.1.12), encoded by ALDH4A1. PMID 8621661, 9700195.
- H2O + NAD(1-) + L-glutamate(1-) <-> H+ + 2-oxoglutarate(2-) + NADH(2-) + ammonium in the mitochondrion. glutamate dehydrogenase (NAD) (mitochondrial) (EC 1.4.1.3), encoded by GLUD1 or GLUD2. PMID 12324473, 3368458.
- H2O + NADP(3-) + L-glutamate(1-) <-> H+ + NADPH(4-) + 2-oxoglutarate(2-) + ammonium in the mitochondrion. glutamate dehydrogenase (NADP), mitochondrial (EC 1.4.1.4), encoded by GLUD1 or GLUD2. PMID 12324473, 3368458.